# Metabolic pathways - Bacterioplanes sanyensis (part 6 of 7)
KEGG pathway bsan01100
Organism: Bacterioplanes sanyensis (Prokaryotes > Bacteria > other Gammaproteobacteria > Bacterioplanes)
Projected from a reference pathway through KEGG orthologs, so not all of it need apply to this organism.

## Further reactions
- Guanosine 3'-diphosphate 5'-triphosphate <=> Guanosine 3',5'-bis(diphosphate). Guanosine 3'-diphosphate 5'-triphosphate + H2O <=> Guanosine 3',5'-bis(diphosphate) + Orthophosphate (R03409, EC 3.6.1.11, 3.6.1.40). Catalysed by exopolyphosphatase / guanosine-5'-triphosphate,3'-diphosphate pyrophosphatase: ppx (CHH28_05255).
- Guanosine 3',5'-bis(diphosphate) <=> GDP. Guanosine 3',5'-bis(diphosphate) + H2O <=> GDP + Diphosphate (R00336, EC 3.1.7.2). Catalysed by GTP diphosphokinase / guanosine-3',5'-bis(diphosphate) 3'-diphosphatase: CHH28_03075.
- GTP <=> 3',5'-Cyclic GMP. GTP <=> 3',5'-Cyclic GMP + Diphosphate (R00434, EC 4.6.1.1). Catalysed by adenylate cyclase: CHH28_09365, CHH28_13305, CHH28_19600; adenylate cyclase, class 1: CHH28_05465.
- Guanine <=> GMP. GMP + Diphosphate <=> Guanine + 5-Phospho-alpha-D-ribose 1-diphosphate (R01229, EC 2.4.2.8). Catalysed by hypoxanthine phosphoribosyltransferase: CHH28_16175.
- Xanthine <=> Xanthosine 5'-phosphate. Xanthosine 5'-phosphate + Diphosphate <=> Xanthine + 5-Phospho-alpha-D-ribose 1-diphosphate (R02142, EC 2.4.2.8). Catalysed by hypoxanthine phosphoribosyltransferase: CHH28_16175.
- Xanthosine 5'-phosphate <=> Xanthosine. Xanthosine 5'-phosphate + H2O <=> Xanthosine + Orthophosphate (R02719, EC 3.1.3.5). Catalysed by 5'/3'-nucleotidase: CHH28_08760; 5'-nucleotidase / UDP-sugar diphosphatase: nadN.
- Xanthosine <=> Xanthine. Xanthosine + Orthophosphate <=> Xanthine + alpha-D-Ribose 1-phosphate (R02297, EC 2.4.2.1). Catalysed by purine/pyrimidine-nucleoside phosphorylase: CHH28_18445.
- dGTP <=> dGMP. dGTP + H2O <=> dGMP + Diphosphate (R01855, EC 3.6.1.-). Catalysed by XTP/dITP diphosphohydrolase: rdgB (CHH28_06525).
- dGTP <=> Deoxyguanosine. dGTP + H2O <=> Deoxyguanosine + Triphosphate (R01856, EC 3.1.5.1). Catalysed by dGTPase: CHH28_18415.
- Deoxyguanosine <=> dGMP. dGMP + H2O <=> Deoxyguanosine + Orthophosphate (R01968, EC 3.1.3.5). Catalysed by 5'/3'-nucleotidase: CHH28_08760; 5'-nucleotidase / UDP-sugar diphosphatase: nadN.
- Dihydrofolate <=> Folate. Dihydrofolate + NAD+ <=> Folate + NADH + H+ (R02235, EC 1.5.1.3). Catalysed by dihydrofolate reductase: CHH28_03105.
- Folate <=> Tetrahydrofolate. Tetrahydrofolate + 2 NAD+ <=> Folate + 2 NADH + 2 H+ (R00937, EC 1.5.1.3). Catalysed by dihydrofolate reductase: CHH28_03105.
- Tetrahydrofolate <=> 10-Formyltetrahydrofolate. 10-Formyltetrahydrofolate + H2O <=> Formate + Tetrahydrofolate (R00944, EC 3.5.1.10). Catalysed by formyltetrahydrofolate deformylase: purU (CHH28_01150).
- Folinic acid <=> 5,10-Methenyltetrahydrofolate. ATP + Folinic acid + H+ <=> ADP + Orthophosphate + 5,10-Methenyltetrahydrofolate (R02301, EC 6.3.3.2). Catalysed by 5-formyltetrahydrofolate cyclo-ligase: CHH28_03335.
- Tetrahydrofolate <=> 10-Formyltetrahydrofolate. L-Methionyl-tRNA + 10-Formyltetrahydrofolate <=> Tetrahydrofolate + N-Formylmethionyl-tRNA (R03940, EC 2.1.2.9). Catalysed by methionyl-tRNA formyltransferase: CHH28_04535.
- Tetrahydrofolate <=> 5,10-Methenyltetrahydrofolate. 5'-Phosphoribosylglycinamide + 5,10-Methenyltetrahydrofolate + H2O <=> 5'-Phosphoribosyl-N-formylglycinamide + Tetrahydrofolate (R04326, EC 2.1.2.2). Catalysed by phosphoribosylglycinamide formyltransferase 1: CHH28_17535.
- Folate <=> Tetrahydrofolate. Tetrahydrofolate + 2 NADP+ <=> Folate + 2 NADPH + 2 H+ (R00940, EC 1.5.1.3). Catalysed by dihydrofolate reductase: CHH28_03105.
- Dihydrofolate <=> Folate. Dihydrofolate + NADP+ <=> Folate + NADPH + H+ (R02236, EC 1.5.1.3). Catalysed by dihydrofolate reductase: CHH28_03105.
- L-Methionine <=> Methanethiol. O-Acetyl-L-homoserine + Methanethiol <=> L-Methionine + Acetate (R00651, EC 2.5.1.49). Catalysed by O-acetylhomoserine (thiol)-lyase: CHH28_01600.
- Thiosulfate <=> Sulfite. Thiosulfate + Cyanide ion <=> Sulfite + Thiocyanate (R01931, EC 2.8.1.1). Catalysed by thiosulfate/3-mercaptopyruvate sulfurtransferase: CHH28_06555, CHH28_09405; thiosulfate sulfurtransferase: CHH28_01360; thiosulfate sulfurtransferase: CHH28_14245.
- P1,P4-Bis(5'-adenosyl)tetraphosphate <=> ADP. P1,P4-Bis(5'-adenosyl)tetraphosphate + H2O <=> 2 ADP (R00125, EC 3.6.1.41). Catalysed by bis(5'-nucleosyl)-tetraphosphatase (symmetrical): CHH28_01355.
- AMP <=> Adenine. AMP + H2O <=> Adenine + D-Ribose 5-phosphate (R00182, EC 3.2.2.4). Catalysed by pyrimidine/purine-5'-nucleotide nucleosidase: CHH28_01170.
- Adenosine <=> Adenine. Adenosine + Orthophosphate <=> Adenine + alpha-D-Ribose 1-phosphate (R01561, EC 2.4.2.1). Catalysed by purine-nucleoside/S-methyl-5'-thioadenosine phosphorylase / adenosine deaminase: CHH28_09655; purine/pyrimidine-nucleoside phosphorylase: CHH28_18445.
- AMP <=> Adenine. AMP + Diphosphate <=> Adenine + 5-Phospho-alpha-D-ribose 1-diphosphate (R00190, EC 2.4.2.7). Catalysed by adenine phosphoribosyltransferase: CHH28_16535.
- ATP <=> AMP. ATP + H2O <=> AMP + Diphosphate (R00087, EC 3.6.1.9). Catalysed by nucleoside triphosphate diphosphatase: CHH28_11195.
- ATP <=> 3',5'-Cyclic AMP. ATP <=> 3',5'-Cyclic AMP + Diphosphate (R00089, EC 4.6.1.1). Catalysed by adenylate cyclase: CHH28_09365, CHH28_13305, CHH28_19600; adenylate cyclase, class 1: CHH28_05465.
- 3',5'-Cyclic AMP <=> AMP. 3',5'-Cyclic AMP + H2O <=> AMP (R00191, EC 3.1.4.53). Catalysed by 3',5'-cyclic-AMP phosphodiesterase: CHH28_03210.
- dADP <=> dAMP. ATP + dAMP <=> ADP + dADP (R01547, EC 2.7.4.3). Catalysed by adenylate kinase: CHH28_11205.
- dAMP <=> Deoxyadenosine. dAMP + H2O <=> Deoxyadenosine + Orthophosphate (R02088, EC 3.1.3.5). Catalysed by 5'/3'-nucleotidase: CHH28_08760; 5'-nucleotidase / UDP-sugar diphosphatase: nadN.
- L-Methionine <=> L-Methionine S-oxide. L-Methionine + Thioredoxin disulfide + H2O <=> L-Methionine S-oxide + Thioredoxin (R02025, EC 1.8.4.14). Catalysed by L-methionine (R)-S-oxide reductase: CHH28_01455.
- Cob(I)yrinate a,c diamide <=> Adenosyl cobyrinate a,c diamide. Cob(I)yrinate a,c diamide + ATP <=> Adenosyl cobyrinate a,c diamide + Triphosphate (R05220, EC 2.5.1.17). Catalysed by cob(I)alamin adenosyltransferase: CHH28_12425.
- 1-(5'-Phosphoribosyl)-5-amino-4-imidazolecarboxamide <=> 5-Amino-4-imidazolecarboxyamide. 1-(5'-Phosphoribosyl)-5-amino-4-imidazolecarboxamide + Diphosphate <=> 5-Amino-4-imidazolecarboxyamide + 5-Phospho-alpha-D-ribose 1-diphosphate (R04378, EC 2.4.2.7). Catalysed by adenine phosphoribosyltransferase: CHH28_16535.
- Hypoxanthine <=> Adenine. Adenine + H2O <=> Hypoxanthine + Ammonia (R01244, EC 3.5.4.2). Catalysed by adenine deaminase: CHH28_11580.
- IMP <=> Hypoxanthine. IMP + Diphosphate <=> Hypoxanthine + 5-Phospho-alpha-D-ribose 1-diphosphate (R01132, EC 2.4.2.8). Catalysed by hypoxanthine phosphoribosyltransferase: CHH28_16175.
- Dimethylallyl diphosphate <=> tRNA containing 6-isopentenyladenosine. Dimethylallyl diphosphate + tRNA adenine <=> Diphosphate + tRNA containing 6-isopentenyladenosine (R01122, EC 2.5.1.75). Catalysed by tRNA dimethylallyltransferase: CHH28_09470.
- 3-Methyl-2-oxobutanoic acid <=> L-Valine. L-Valine + Pyruvate <=> 3-Methyl-2-oxobutanoic acid + L-Alanine (R01215, EC 2.6.1.66). Catalysed by alanine-synthesizing transaminase: CHH28_13225.
- 3-Methyl-2-oxobutanoic acid <=> L-Valine. L-Valine + H2O + NAD+ <=> 3-Methyl-2-oxobutanoic acid + Ammonia + NADH + H+ (R01434, EC 1.4.1.9). Catalysed by leucine dehydrogenase: CHH28_08985, CHH28_12080.
- 3-Methyl-2-oxobutanoic acid <=> [Dihydrolipoyllysine-residue (2-methylpropanoyl)transferase] S-(2-methylpropanoyl)dihydrolipoyllysine. 3-Methyl-2-oxobutanoic acid + Enzyme N6-(lipoyl)lysine <=> [Dihydrolipoyllysine-residue (2-methylpropanoyl)transferase] S-(2-methylpropanoyl)dihydrolipoyllysine + CO2 (R01701, EC 1.2.4.4). Catalysed by 2-oxoisovalerate dehydrogenase E1 component subunit alpha: pdhA; 2-oxoisovalerate dehydrogenase E1 component subunit beta: CHH28_12090.
- 2-Oxobutanoate <=> 2-(alpha-Hydroxypropyl)thiamine diphosphate. 2-Oxobutanoate + Thiamin diphosphate <=> 2-(alpha-Hydroxypropyl)thiamine diphosphate + CO2 (R10996, EC 1.2.4.4). Catalysed by 2-oxoisovalerate dehydrogenase E1 component subunit alpha: pdhA; 2-oxoisovalerate dehydrogenase E1 component subunit beta: CHH28_12090.
- 2-(alpha-Hydroxypropyl)thiamine diphosphate <=> Enzyme N6-(S-propyldihydrolipoyl)lysine. 2-(alpha-Hydroxypropyl)thiamine diphosphate + Enzyme N6-(lipoyl)lysine <=> Enzyme N6-(S-propyldihydrolipoyl)lysine + Thiamin diphosphate (R10997, EC 1.2.4.4). Catalysed by 2-oxoisovalerate dehydrogenase E1 component subunit alpha: pdhA; 2-oxoisovalerate dehydrogenase E1 component subunit beta: CHH28_12090.
- (S)-3-Methyl-2-oxopentanoic acid <=> L-Isoleucine. L-Isoleucine + NAD+ + H2O <=> (S)-3-Methyl-2-oxopentanoic acid + Ammonia + NADH + H+ (R02196, EC 1.4.1.9). Catalysed by leucine dehydrogenase: CHH28_08985, CHH28_12080.
- (S)-3-Methyl-2-oxopentanoic acid <=> [Dihydrolipoyllysine-residue (2-methylpropanoyl)transferase] S-(2-methylbutanoyl)dihydrolipoyllysine. (S)-3-Methyl-2-oxopentanoic acid + Enzyme N6-(lipoyl)lysine <=> [Dihydrolipoyllysine-residue (2-methylpropanoyl)transferase] S-(2-methylbutanoyl)dihydrolipoyllysine + CO2 (R04225, EC 1.2.4.4). Catalysed by 2-oxoisovalerate dehydrogenase E1 component subunit alpha: pdhA; 2-oxoisovalerate dehydrogenase E1 component subunit beta: CHH28_12090.
- (S)-2-Methylbutanoyl-CoA <=> [Dihydrolipoyllysine-residue (2-methylpropanoyl)transferase] S-(2-methylbutanoyl)dihydrolipoyllysine. (S)-2-Methylbutanoyl-CoA + Enzyme N6-(dihydrolipoyl)lysine <=> CoA + [Dihydrolipoyllysine-residue (2-methylpropanoyl)transferase] S-(2-methylbutanoyl)dihydrolipoyllysine (R03174, EC 2.3.1.168). Catalysed by 2-oxoisovalerate dehydrogenase E2 component (dihydrolipoyl transacylase): CHH28_12095.
- D-Fructose <=> D-Fructose 6-phosphate. ATP + D-Fructose <=> ADP + D-Fructose 6-phosphate (R00760, EC 2.7.1.4). Catalysed by fructokinase: CHH28_09800.
- D-Fructose 1-phosphate <=> Glycerone phosphate. D-Fructose 1-phosphate <=> Glycerone phosphate + D-Glyceraldehyde (R02568, EC 4.1.2.13). Catalysed by fructose-bisphosphate aldolase, class II: CHH28_07080.
- CTP <=> CMP. CTP + H2O <=> CMP + Diphosphate (R00515, EC 3.6.1.9, 3.6.1.-). Catalysed by nucleoside triphosphate diphosphatase: CHH28_11195; nucleoside triphosphate pyrophosphatase: CHH28_08585.
- CMP <=> Cytosine. CMP + H2O <=> Cytosine + D-Ribose 5-phosphate (R00510, EC 3.2.2.10). Catalysed by pyrimidine/purine-5'-nucleotide nucleosidase: CHH28_01170.
- CMP <=> Cytidine. CMP + H2O <=> Cytidine + Orthophosphate (R00511, EC 3.1.3.5). Catalysed by 5'/3'-nucleotidase: CHH28_08760; 5'-nucleotidase / UDP-sugar diphosphatase: nadN.
- Cytidine <=> Cytosine. Cytidine + Orthophosphate <=> Cytosine + alpha-D-Ribose 1-phosphate (R02296, EC 2.4.2.2). Catalysed by purine/pyrimidine-nucleoside phosphorylase: CHH28_18445.
- CMP <=> Cytidine. ATP + Cytidine <=> ADP + CMP (R00513, EC 2.7.1.48). Catalysed by uridine kinase: CHH28_10365.
- CMP <=> Cytidine. UTP + Cytidine <=> UDP + CMP (R00516). Catalysed by uridine kinase: CHH28_10365.
- CMP <=> Cytidine. GTP + Cytidine <=> GDP + CMP (R00517, EC 2.7.1.48). Catalysed by uridine kinase: CHH28_10365.
- CMP <=> Cytidine. dATP + Cytidine <=> dADP + CMP (R01548). Catalysed by uridine kinase: CHH28_10365.
- CMP <=> Cytidine. dGTP + Cytidine <=> dGDP + CMP (R02091). Catalysed by uridine kinase: CHH28_10365.
- CMP <=> Cytidine. dCTP + Cytidine <=> dCDP + CMP (R02371). Catalysed by uridine kinase: CHH28_10365.
- CMP <=> Cytidine. dUTP + Cytidine <=> dUDP + CMP (R02372). Catalysed by uridine kinase: CHH28_10365.
- CDP <=> CMP. ATP + CMP <=> ADP + CDP (R00512, EC 2.7.4.25). Catalysed by CMP/dCMP kinase: CHH28_17650.
- dCTP <=> dUTP. dCTP + H2O <=> dUTP + Ammonia (R02325, EC 3.5.4.13). Catalysed by dCTP deaminase: CHH28_17545.
- dUDP <=> dUMP. ATP + dUMP <=> ADP + dUDP (R02098, EC 2.7.4.9). Catalysed by dTMP kinase: CHH28_14860.
- Glutaconyl-1-CoA <=> Crotonoyl-CoA. Glutaconyl-1-CoA <=> Crotonoyl-CoA + CO2 (R03028, EC 1.3.8.6, 7.2.4.5). Catalysed by carboxybiotin decarboxylase: CHH28_12545.
- L-Serine <=> D-Serine (R00589, EC 5.1.1.10). Catalysed by amino-acid racemase: CHH28_09100.
- L-Serine <=> Dehydroalanine. L-Serine <=> Dehydroalanine + H2O (R00590, EC 4.3.1.17). Catalysed by L-serine dehydratase: CHH28_10655.
- L-Serine <=> 5,10-Methylenetetrahydromethanopterin. L-Serine + 5,6,7,8-Tetrahydromethanopterin <=> 5,10-Methylenetetrahydromethanopterin + Glycine + H2O (R09099, EC 2.1.2.1). Catalysed by glycine hydroxymethyltransferase: glyA.
- Chitin <=> N-Acetyl-D-glucosamine. Chitin + H2O <=> N-Acetyl-D-glucosamine + Chitin (R01206, EC 3.2.1.14). Catalysed by chitinase: CHH28_02640.
- N-Acetyl-D-glucosamine <=> N-Acetyl-alpha-D-glucosamine 1-phosphate. N-Acetyl-D-glucosamine + ATP <=> N-Acetyl-alpha-D-glucosamine 1-phosphate + ADP (R08968, EC 2.7.1.162, 2.7.1.-). Catalysed by N-acetylmuramate 1-kinase: CHH28_01325.
- Chitin <=> Chitobiose. Chitin + H2O <=> Chitobiose + Chitin (R02334, EC 3.2.1.14). Catalysed by chitinase: CHH28_02640.
- Chitobiose <=> N-Acetyl-D-glucosamine. Chitobiose + H2O <=> 2 N-Acetyl-D-glucosamine (R00022, EC 3.2.1.52). Catalysed by beta-N-acetylhexosaminidase: CHH28_16995.
- Uroporphyrinogen I <=> Coproporphyrinogen I. Uroporphyrinogen I <=> Coproporphyrinogen I + 4 CO2 (R04972, EC 4.1.1.37). Catalysed by uroporphyrinogen decarboxylase: CHH28_01640.
- Heme <=> Heme O. Heme + H2O + trans,trans-Farnesyl diphosphate <=> Heme O + Diphosphate (R07411, EC 2.5.1.141). Catalysed by heme o synthase: CHH28_13190.
- Heme O <=> Heme A. Heme O + H2O + 2 Acceptor <=> Heme A + 2 Reduced acceptor (R07412, EC 1.17.99.9). Catalysed by heme a synthase: CHH28_13185.
- Hydroxyproline <=> L-1-Pyrroline-3-hydroxy-5-carboxylate. Hydroxyproline + NAD+ <=> L-1-Pyrroline-3-hydroxy-5-carboxylate + NADH + H+ (R03291, EC 1.5.1.2). Catalysed by pyrroline-5-carboxylate reductase: CHH28_05350.
- Hydroxyproline <=> L-1-Pyrroline-3-hydroxy-5-carboxylate. Hydroxyproline + NADP+ <=> L-1-Pyrroline-3-hydroxy-5-carboxylate + NADPH + H+ (R03293, EC 1.5.1.2). Catalysed by pyrroline-5-carboxylate reductase: CHH28_05350.
- alpha-D-Ribose 1-phosphate <=> D-Ribose 5-phosphate (R01057, EC 5.4.2.2). Catalysed by phosphomannomutase / phosphoglucomutase: CHH28_03010.
- UMP <=> UTP. UTP + H2O <=> UMP + Diphosphate (R00662, EC 3.6.1.9, 3.6.1.-). Catalysed by nucleoside triphosphate diphosphatase: CHH28_11195; nucleoside triphosphate pyrophosphatase: CHH28_08585.
- UMP <=> Uridine. UMP + H2O <=> Uridine + Orthophosphate (R00963, EC 3.1.3.5). Catalysed by 5'/3'-nucleotidase: CHH28_08760; 5'-nucleotidase / UDP-sugar diphosphatase: nadN.
- UMP <=> Uracil. UMP + Diphosphate <=> Uracil + 5-Phospho-alpha-D-ribose 1-diphosphate (R00966, EC 2.4.2.9). Catalysed by uracil phosphoribosyltransferase: upp (CHH28_18480); pyrimidine operon attenuation protein / uracil phosphoribosyltransferase: CHH28_05480.
- UMP <=> Uridine. UTP + Uridine <=> UDP + UMP (R00967). Catalysed by uridine kinase: CHH28_10365.
- UMP <=> Uridine. GTP + Uridine <=> GDP + UMP (R00968, EC 2.7.1.48). Catalysed by uridine kinase: CHH28_10365.
- UMP <=> Uridine. ITP + Uridine <=> IDP + UMP (R00970). Catalysed by uridine kinase: CHH28_10365.
- UMP <=> Uridine. dGTP + Uridine <=> dGDP + UMP (R01880). Catalysed by uridine kinase: CHH28_10365.
- UMP <=> Uridine. dTTP + Uridine <=> dTDP + UMP (R02097). Catalysed by uridine kinase: CHH28_10365.
- UMP <=> Uridine. dCTP + Uridine <=> dCDP + UMP (R02327). Catalysed by uridine kinase: CHH28_10365.
- UMP <=> Uridine. dUTP + Uridine <=> dUDP + UMP (R02332). Catalysed by uridine kinase: CHH28_10365.
- UMP <=> Uracil. UMP + H2O <=> Uracil + D-Ribose 5-phosphate (R12955, EC 3.2.2.10). Catalysed by pyrimidine/purine-5'-nucleotide nucleosidase: CHH28_01170.
- Riboflavin <=> FMN. FMN + H2O <=> Riboflavin + Orthophosphate (R00548, EC 3.1.3.102, 3.1.3.2). Catalysed by tartrate-resistant acid phosphatase type 5: CHH28_11060; FMN hydrolase / 5-amino-6-(5-phospho-D-ribitylamino)uracil phosphatase: CHH28_05445.
- Thiamin diphosphate <=> Thiamin monophosphate. Thiamin diphosphate + H2O <=> Thiamin monophosphate + Orthophosphate (R00615, EC 3.6.1.-). Catalysed by ribosome biogenesis GTPase / thiamine phosphate phosphatase: CHH28_09425, rsgA.
- Thiamin diphosphate <=> Thiamin triphosphate. Thiamin diphosphate + ADP <=> Thiamin triphosphate + AMP (R11319, EC 2.7.4.3). Catalysed by adenylate kinase: CHH28_11205.
- Inositol 1-phosphate <=> myo-Inositol. Inositol 1-phosphate + H2O <=> myo-Inositol + Orthophosphate (R01185, EC 3.1.3.25). Catalysed by myo-inositol-1(or 4)-monophosphatase: CHH28_11260.
- Menaquinone <=> Menaquinol. Menaquinone + H+ + NADH <=> Menaquinol + NAD+ (R02964, EC 1.6.5.2). Catalysed by NAD(P)H dehydrogenase (quinone): CHH28_17475; NAD(P)H dehydrogenase (quinone): wrbA (CHH28_17600).
- 2-Polyprenyl-6-methoxyphenol <=> 2-Polyprenyl-6-methoxy-1,4-benzoquinone. 2-Polyprenyl-6-methoxyphenol + Oxygen <=> 2-Polyprenyl-6-methoxy-1,4-benzoquinone + H2O (R08773, EC 1.14.13.-). Catalysed by 2-octaprenyl-6-methoxyphenol hydroxylase: CHH28_03305.
- 2-Polyprenyl-6-methoxy-1,4-benzoquinone <=> 2-Polyprenyl-3-methyl-6-methoxy-1,4-benzoquinone. 2-Polyprenyl-6-methoxy-1,4-benzoquinone + S-Adenosyl-L-methionine <=> 2-Polyprenyl-3-methyl-6-methoxy-1,4-benzoquinone + S-Adenosyl-L-homocysteine (R08774). Catalysed by demethylmenaquinone methyltransferase / 2-methoxy-6-polyprenyl-1,4-benzoquinol methylase: CHH28_02465.
- 2-Polyprenyl-3-methyl-6-methoxy-1,4-benzoquinone <=> 2-Polyprenyl-3-methyl-5-hydroxy-6-methoxy-1,4-benzoquinone. 2-Polyprenyl-3-methyl-6-methoxy-1,4-benzoquinone + Reduced acceptor + Oxygen <=> 2-Polyprenyl-3-methyl-5-hydroxy-6-methoxy-1,4-benzoquinone + Acceptor + H2O (R08775, EC 1.14.13.-). Catalysed by 3-demethoxyubiquinol 3-hydroxylase: CHH28_09680.
- Links Ubiquinol and Ubiquinone. 2 Ubiquinol + Oxygen + 4 H+ <=> 2 Ubiquinone + 2 H2O + 4 H+ (R11325, EC 7.1.1.7). Catalysed by cytochrome bd ubiquinol oxidase subunit I: CHH28_03805; cytochrome bd ubiquinol oxidase subunit II: cydB (CHH28_03800).
- meso-2,6-Diaminoheptanedioate <=> UDP-N-acetylmuramoyl-L-alanyl-gamma-D-glutamyl-meso-2,6-diaminopimelate. ATP + UDP-N-acetylmuramoyl-L-alanyl-D-glutamate + meso-2,6-Diaminoheptanedioate <=> ADP + Orthophosphate + UDP-N-acetylmuramoyl-L-alanyl-gamma-D-glutamyl-meso-2,6-diaminopimelate (R02788, EC 6.3.2.13). Catalysed by UDP-N-acetylmuramoyl-L-alanyl-D-glutamate--2,6-diaminopimelate ligase: CHH28_00330.
- UDP-N-acetylmuramoyl-L-alanyl-gamma-D-glutamyl-meso-2,6-diaminopimelate <=> UDP-N-acetylmuramoyl-L-alanyl-D-glutamyl-6-carboxy-L-lysyl-D-alanyl-D-alanine. ATP + UDP-N-acetylmuramoyl-L-alanyl-gamma-D-glutamyl-meso-2,6-diaminopimelate + D-Alanyl-D-alanine <=> ADP + Orthophosphate + UDP-N-acetylmuramoyl-L-alanyl-D-glutamyl-6-carboxy-L-lysyl-D-alanyl-D-alanine (R04617, EC 6.3.2.10). Catalysed by UDP-N-acetylmuramoyl-tripeptide--D-alanyl-D-alanine ligase: CHH28_00325.
- UDP-N-acetylmuramoyl-L-alanyl-D-glutamyl-6-carboxy-L-lysyl-D-alanyl-D-alanine <=> Undecaprenyl-diphospho-N-acetylmuramoyl-L-alanyl-D-glutamyl-meso-2,6-diaminopimeloyl-D-alanyl-D-alanine. UDP-N-acetylmuramoyl-L-alanyl-D-glutamyl-6-carboxy-L-lysyl-D-alanyl-D-alanine + di-trans,poly-cis-Undecaprenyl phosphate <=> UMP + Undecaprenyl-diphospho-N-acetylmuramoyl-L-alanyl-D-glutamyl-meso-2,6-diaminopimeloyl-D-alanyl-D-alanine (R05630, EC 2.7.8.13). Catalysed by phospho-N-acetylmuramoyl-pentapeptide-transferase: CHH28_00320.
- Undecaprenyl-diphospho-N-acetylmuramoyl-L-alanyl-D-glutamyl-meso-2,6-diaminopimeloyl-D-alanyl-D-alanine <=> Undecaprenyl-diphospho-N-acetylmuramoyl-(N-acetylglucosamine)-L-alanyl-D-glutamyl-meso-2,6-diaminopimeloyl-D-alanyl-D-alanine. Undecaprenyl-diphospho-N-acetylmuramoyl-L-alanyl-D-glutamyl-meso-2,6-diaminopimeloyl-D-alanyl-D-alanine + UDP-N-acetyl-alpha-D-glucosamine <=> Undecaprenyl-diphospho-N-acetylmuramoyl-(N-acetylglucosamine)-L-alanyl-D-glutamyl-meso-2,6-diaminopimeloyl-D-alanyl-D-alanine + UDP (R05032, EC 2.4.1.227). Catalysed by UDP-N-acetylglucosamine--N-acetylmuramyl-(pentapeptide) pyrophosphoryl-undecaprenol N-acetylglucosamine transferase: murG (CHH28_00305).
- UDP-glucose <=> D-Glucose 1-phosphate. UDP-glucose + H2O <=> UMP + D-Glucose 1-phosphate (R00287, EC 3.6.1.9). Catalysed by nucleoside triphosphate diphosphatase: CHH28_11195.
- Sucrose <=> D-Glucose 1-phosphate. Sucrose + Orthophosphate <=> D-Fructose + D-Glucose 1-phosphate (R00803, EC 2.4.1.7). Catalysed by sucrose phosphorylase: CHH28_12715.
- UDP-glucose <=> Cellulose. UDP-glucose + Cellulose <=> UDP + Cellulose (R02889, EC 2.4.1.12). Catalysed by cellulose synthase (UDP-forming): bcsA (CHH28_04570).
- D-Glucuronolactone <=> D-Glucarate. D-Glucuronolactone + NAD+ + 2 H2O <=> D-Glucarate + NADH + H+ (R02957, EC 1.2.1.3). Catalysed by aldehyde dehydrogenase (NAD+): CHH28_00815.
- O-Succinyl-L-homoserine <=> L-Homocysteine. O-Succinyl-L-homoserine + Hydrogen sulfide <=> L-Homocysteine + Succinate (R01288, EC 2.5.1.-). Catalysed by O-succinylhomoserine sulfhydrylase: CHH28_02115, CHH28_15050.
- Indole-3-acetaldehyde <=> Indole-3-acetate. Indole-3-acetaldehyde + NAD+ + H2O <=> Indole-3-acetate + NADH + H+ (R02678, EC 1.2.1.3). Catalysed by aldehyde dehydrogenase (NAD+): CHH28_00815.
- (Indol-3-yl)acetamide <=> Indole-3-acetate. (Indol-3-yl)acetamide + H2O <=> Indole-3-acetate + Ammonia (R03096, EC 3.5.1.4). Catalysed by amidase: CHH28_12345.
- 4-Hydroxybenzoyl-CoA <=> 4-Hydroxybenzoate. 4-Hydroxybenzoyl-CoA + H2O <=> 4-Hydroxybenzoate + CoA (R01301, EC 3.1.2.23). Catalysed by 4-hydroxybenzoyl-CoA thioesterase: CHH28_03615.
- 3-Hydroxyanthranilate <=> Cinnavalininate. 2 3-Hydroxyanthranilate + 4 Oxygen <=> Cinnavalininate + 2 Superoxide + 2 Hydrogen peroxide + 2 H+ (R02670, EC 1.11.1.21). Catalysed by catalase-peroxidase: katG.
- Nicotinate D-ribonucleotide <=> Deamino-NAD+. Deamino-NAD+ + H2O <=> AMP + Nicotinate D-ribonucleotide (R03004, EC 3.6.1.9). Catalysed by nucleoside triphosphate diphosphatase: CHH28_11195.
- Nicotinate D-ribonucleotide <=> Nicotinate D-ribonucleoside. Nicotinate D-ribonucleotide + H2O <=> Nicotinate D-ribonucleoside + Orthophosphate (R03346, EC 3.1.3.5). Catalysed by 5'/3'-nucleotidase: CHH28_08760; 5'-nucleotidase / UDP-sugar diphosphatase: nadN.
- NAD+ <=> NADP+. ATP + NAD+ <=> ADP + NADP+ (R00104, EC 2.7.1.23). Catalysed by NAD+ kinase: CHH28_18325.
- NAD+ <=> NADP+. NADPH + NAD+ <=> NADP+ + NADH (R00112, EC 1.6.1.1). Catalysed by NAD(P) transhydrogenase: CHH28_14225.
- NAD+ <=> Nicotinamide. NAD+ + Histone N6-acetyl-L-lysine + H2O <=> Nicotinamide + Histone-L-lysine + O-Acetyl-ADP-ribose + H+ (R10633, EC 2.3.1.286). Catalysed by NAD-dependent protein deacetylase/lipoamidase: CHH28_12475.
- NAD+ <=> Nicotinamide. NAD+ + Protein N6-acetyl-L-lysine + H2O <=> Nicotinamide + Protein lysine + O-Acetyl-ADP-ribose + H+ (R10634, EC 2.3.1.286). Catalysed by NAD-dependent protein deacetylase/lipoamidase: CHH28_12475.
- dGDP <=> dGMP. ATP + dGMP <=> ADP + dGDP (R02090, EC 2.7.4.8). Catalysed by guanylate kinase: CHH28_03065.
- dCDP <=> dCMP. ATP + dCMP <=> ADP + dCDP (R01665, EC 2.7.4.25). Catalysed by CMP/dCMP kinase: CHH28_17650.
- 4-Methyl-2-oxopentanoate <=> L-Leucine. L-Leucine + H2O + NAD+ <=> 4-Methyl-2-oxopentanoate + Ammonia + NADH + H+ (R01088, EC 1.4.1.9). Catalysed by leucine dehydrogenase: CHH28_08985, CHH28_12080.
- Links Enzyme N6-(lipoyl)lysine + 4-Methyl-2-oxopentanoate and [Dihydrolipoyllysine-residue (2-methylpropanoyl)transferase] S-(3-methylbutanoyl)dihydrolipoyllysine. 4-Methyl-2-oxopentanoate + Enzyme N6-(lipoyl)lysine <=> [Dihydrolipoyllysine-residue (2-methylpropanoyl)transferase] S-(3-methylbutanoyl)dihydrolipoyllysine + CO2 (R01702, EC 1.2.4.4). Catalysed by 2-oxoisovalerate dehydrogenase E1 component subunit alpha: pdhA; 2-oxoisovalerate dehydrogenase E1 component subunit beta: CHH28_12090.
- 2-(alpha-D-Mannosyl)-3-phosphoglycerate <=> 2-O-(alpha-D-Mannosyl)-D-glycerate. 2-(alpha-D-Mannosyl)-3-phosphoglycerate + H2O <=> 2-O-(alpha-D-Mannosyl)-D-glycerate + Orthophosphate (R05790, EC 3.1.3.70). Catalysed by mannosyl-3-phosphoglycerate phosphatase: CHH28_12730.
- L-Alanine <=> Pyruvate. L-Alanine + NAD+ + H2O <=> Pyruvate + Ammonia + NADH + H+ (R00396, EC 1.4.1.1). Catalysed by alanine dehydrogenase: ald (CHH28_15190).
- L-Alanine <=> D-Alanine (R00401, EC 5.1.1.1). Catalysed by alanine racemase: alr (CHH28_07705).
- L-Citrulline <=> L-Arginine. L-Arginine + H2O <=> L-Citrulline + Ammonia (R00552, EC 3.5.3.6). Catalysed by arginine deiminase: CHH28_02185.
- 4-Guanidinobutanamide <=> 4-Guanidinobutanoate. 4-Guanidinobutanamide + H2O <=> 4-Guanidinobutanoate + Ammonia (R03180, EC 3.5.1.4). Catalysed by amidase: CHH28_12345.
- L-Arginine <=> D-Arginine (R00567, EC 5.1.1.10). Catalysed by amino-acid racemase: CHH28_09100.
- Indole <=> L-Tryptophan. L-Serine + Indole <=> L-Tryptophan + H2O (R00674, EC 4.2.1.20). Catalysed by tryptophan synthase alpha chain: CHH28_15075; tryptophan synthase beta chain: trpB.
- Pyridoxal phosphate <=> Pyridoxamine phosphate. Pyridoxamine phosphate + H2O + Oxygen <=> Pyridoxal phosphate + Ammonia + Hydrogen peroxide (R00277, EC 1.4.3.5). Catalysed by pyridoxamine 5'-phosphate oxidase: pdxH.
- O-Phospho-L-serine <=> L-Cysteine. O-Phospho-L-serine + Hydrogen sulfide <=> L-Cysteine + Orthophosphate (R07274, EC 2.5.1.47). Catalysed by cysteine synthase: cysK.
- Thiamine <=> Thiamin monophosphate. ATP + Thiamine <=> ADP + Thiamin monophosphate (R02134, EC 2.7.1.89). Catalysed by thiamine kinase: CHH28_04920.
- Tryptamine <=> Indole-3-acetaldehyde. Tryptamine + H2O + Oxygen <=> Indole-3-acetaldehyde + Ammonia + Hydrogen peroxide (R02173, EC 1.4.3.4). Catalysed by monoamine oxidase: CHH28_02305.
- Thymine <=> Thymidine. Thymidine + Orthophosphate <=> Thymine + 2-Deoxy-D-ribose 1-phosphate (R01570, EC 2.4.2.2, 2.4.2.4). Catalysed by thymidine phosphorylase: CHH28_00405; purine/pyrimidine-nucleoside phosphorylase: CHH28_18445.
- dTTP <=> dTMP. dTTP + H2O <=> dTMP + Diphosphate (R11323, EC 3.6.1.9, 3.6.1.-). Catalysed by nucleoside triphosphate diphosphatase: CHH28_11195; nucleoside triphosphate pyrophosphatase: CHH28_08585.
- dTMP <=> Thymine. dTMP + H2O <=> Thymine + 2-Deoxy-D-ribose 1-phosphate (R12956, EC 3.2.2.10). Catalysed by pyrimidine/purine-5'-nucleotide nucleosidase: CHH28_01170.
- Thymidine <=> dTMP. dTMP + H2O <=> Thymidine + Orthophosphate (R01569, EC 3.1.3.5). Catalysed by 5'/3'-nucleotidase: CHH28_08760; 5'-nucleotidase / UDP-sugar diphosphatase: nadN.
- 7,8-Diaminononanoate <=> 8-Amino-7-(carboxyamino)nonanoate. 7,8-Diaminononanoate + CO2 <=> 8-Amino-7-(carboxyamino)nonanoate (R12933, EC 6.3.3.3). Catalysed by dethiobiotin synthetase: bioD.
- 3-Hydroxypimeloyl-CoA <=> 3-Oxopimeloyl-CoA. 3-Hydroxypimeloyl-CoA + NAD+ <=> 3-Oxopimeloyl-CoA + NADH + H+ (R05305, EC 1.1.1.35). Catalysed by 3-hydroxyacyl-CoA dehydrogenase / enoyl-CoA hydratase / 3-hydroxybutyryl-CoA epimerase: CHH28_09885; 3-hydroxyacyl-CoA dehydrogenase / enoyl-CoA hydratase / 3-hydroxybutyryl-CoA epimerase / enoyl-CoA isomerase: CHH28_16105.
- 3-Oxopimeloyl-CoA <=> Glutaryl-CoA. 3-Oxopimeloyl-CoA + CoA <=> Glutaryl-CoA + Acetyl-CoA (R05586, EC 2.3.1.16). Catalysed by acetyl-CoA acyltransferase: CHH28_16100.
- Biotin <=> Biotinyl-5'-AMP. ATP + Biotin <=> Diphosphate + Biotinyl-5'-AMP (R01074, EC 6.3.4.15). Catalysed by BirA family transcriptional regulator, biotin operon repressor / biotin---[acetyl-CoA-carboxylase] ligase: CHH28_01825.
- Biotinyl-5'-AMP <=> Holo-[carboxylase]. Biotinyl-5'-AMP + Apo-[carboxylase] <=> AMP + Holo-[carboxylase] (R05145, EC 6.3.4.15). Catalysed by BirA family transcriptional regulator, biotin operon repressor / biotin---[acetyl-CoA-carboxylase] ligase: CHH28_01825.
- (S)-Ureidoglycolate <=> Urea. (S)-Ureidoglycolate <=> Glyoxylate + Urea (R00776, EC 4.3.2.3). Catalysed by ureidoglycolate lyase: CHH28_01040.
- Urea <=> Urea-1-carboxylate. ATP + Urea + HCO3- <=> ADP + Orthophosphate + Urea-1-carboxylate (R00774, EC 6.3.4.6). Catalysed by urea/guanidine carboxylase: uca (CHH28_05045).
- Urea-1-carboxylate <=> CO2. Urea-1-carboxylate + H2O <=> 2 CO2 + 2 Ammonia (R00005, EC 3.5.1.54). Catalysed by allophanate hydrolase: atzF (CHH28_05040).
- HCO3- <=> CO2. HCO3- + H+ <=> CO2 + H2O (R10092, EC 4.2.1.1). Catalysed by carbonic anhydrase: CHH28_06690.
- S-Adenosyl-L-homocysteine <=> S-Inosyl-L-homocysteine. S-Adenosyl-L-homocysteine + H2O <=> S-Inosyl-L-homocysteine + Ammonia (R00193, EC 3.5.4.28). Catalysed by 5-methylthioadenosine/S-adenosylhomocysteine deaminase: CHH28_17680.
- Tetrahydrobiopterin <=> 4a-Hydroxytetrahydrobiopterin. L-Phenylalanine + Tetrahydrobiopterin + Oxygen <=> L-Tyrosine + 4a-Hydroxytetrahydrobiopterin (R07211, EC 1.14.16.1). Catalysed by phenylalanine-4-hydroxylase: CHH28_10030.
- 4a-Hydroxytetrahydrobiopterin <=> Dihydrobiopterin. 4a-Hydroxytetrahydrobiopterin <=> Dihydrobiopterin + H2O (R04734, EC 4.2.1.96). Catalysed by 4a-hydroxytetrahydrobiopterin dehydratase: CHH28_01185, CHH28_10035.
- Tetrahydrobiopterin <=> 7,8-Dihydrobiopterin. Tetrahydrobiopterin + NADP+ <=> 7,8-Dihydrobiopterin + NADPH + H+ (R11765, EC 1.5.1.3). Catalysed by dihydrofolate reductase: CHH28_03105.
- O-Acetyl-L-serine <=> S-Sulfo-L-cysteine. O-Acetyl-L-serine + Thiosulfate <=> S-Sulfo-L-cysteine + Acetate (R03132, EC 2.5.1.144). Catalysed by S-sulfo-L-cysteine synthase (O-acetyl-L-serine-dependent): CHH28_11180.
- Tyramine <=> 4-Hydroxyphenylacetaldehyde. Tyramine + H2O + Oxygen <=> 4-Hydroxyphenylacetaldehyde + Ammonia + Hydrogen peroxide (R02382, EC 1.4.3.4). Catalysed by monoamine oxidase: CHH28_02305.
- Sphinganine <=> Dihydroceramide. Dihydroceramide + H2O <=> Fatty acid + Sphinganine (R06518, EC 3.5.1.23). Catalysed by neutral ceramidase: CHH28_01285.
- Phytosphingosine <=> Phytoceramide. Phytoceramide + H2O <=> Fatty acid + Phytosphingosine (R06528, EC 3.5.1.23). Catalysed by neutral ceramidase: CHH28_01285.
- Reduced FMN <=> Prenylated FMNH2. Dimethylallyl phosphate + Reduced FMN <=> Prenylated FMNH2 + Orthophosphate (R11225, EC 2.5.1.129). Catalysed by flavin prenyltransferase: CHH28_08060.
- S-(Hydroxymethyl)glutathione <=> S-Formylglutathione. S-(Hydroxymethyl)glutathione + NAD+ <=> S-Formylglutathione + NADH + H+ (R06983, EC 1.1.1.284). Catalysed by S-(hydroxymethyl)glutathione dehydrogenase / alcohol dehydrogenase: CHH28_16520.
- S-Formylglutathione <=> Formate. S-Formylglutathione + H2O <=> Formate + Glutathione (R00527, EC 3.1.2.12). Catalysed by S-formylglutathione hydrolase: fghA (CHH28_16525).
